Organism: Caenorhabditis elegans
Category: Metabolic

## Summary
A triglyceride (TG, triacylglycerol, TAG, or triacylglyceride) is an ester derived from glycerol and three fatty acids. Triglycerides are the main constituents of body fat in humans and other animals, as well as vegetable fat (Wikipedia). De novo biosynthesis of triglycerides is also known as the phosphatidic acid pathway. All membrane-localized enzymes are coloured dark green in the image. First, dihydroxyacetone phosphate (or glycerone phosphate) from glycolysis is used by the cytoplasmic enzyme glycerol-3-phosphate dehydrogenase [NAD(+)] to synthesize sn-glycerol 3-phosphate. Second, the mitochondrial outer membrane enzyme glycerol-3-phosphate acyltransferase esterifies an acyl-group to the sn-1 position of sn-glycerol 3-phosphate to form 1-acyl-sn-glycerol 3-phosphate (lysophosphatidic acid or LPA). The next three steps are localized to the endoplasmic reticulum membrane. The enzyme 1-acyl-sn-glycerol-3-phosphate acyltransferase converts LPA into phosphatidic acid (1,2-diacyl-sn-glycerol 3-phosphate) by esterifying an acyl-group to the sn-2 position of the glycerol backbone. Next, phosphatidate phosphatase catalyzes the conversion of phosphatidic acid into diacylglycerol. Last, the enzyme diacylglycerol O-acyltransferase synthesizes triacylglycerol from diacylglycerol and a fatty acyl-CoA.

## Reactions
1. NADH + Dihydroxyacetone phosphate + Hydrogen Ion => NAD + Glycerol 3-phosphate; enzyme: Glycerol-3-phosphate dehydrogenase [NAD(+)], cytoplasmic (gpdh-2)
2. gamma-Linolenoyl-CoA + Glycerol 3-phosphate => Coenzyme A + LPA(18:3(6Z,9Z,12Z)/0:0); enzyme: Probable glycerol-3-phosphate acyltransferase, mitochondrial (acl-6)
3. Transport: LPA(18:3(6Z,9Z,12Z)/0:0) [Mitochondrial Outer Membrane] => LPA(18:3(6Z,9Z,12Z)/0:0) [Endoplasmic Reticulum Membrane]
4. LPA(18:3(6Z,9Z,12Z)/0:0) + Eicosatetraenoyl-CoA => Coenzyme A + PA(18:3(6Z,9Z,12Z)/20:4(8Z,11Z,14Z,17Z)); enzyme: Putative 1-acyl-sn-glycerol-3-phosphate acyltransferase acl-1 (acl-1)
5. Water + PA(18:3(6Z,9Z,12Z)/20:4(8Z,11Z,14Z,17Z)) => Phosphate + DG(18:3(6Z,9Z,12Z)/20:4(8Z,11Z,14Z,17Z)/0:0); enzyme: LiPIN (Mammalian lipodystrophy associated) homolog (lpin-1)
6. Eicosatetraenoyl-CoA + DG(18:3(6Z,9Z,12Z)/20:4(8Z,11Z,14Z,17Z)/0:0) => TG(18:3(6Z,9Z,12Z)/20:4(8Z,11Z,14Z,17Z)/20:4(8Z,11Z,14Z,17Z)) + Coenzyme A; enzyme: O-acyltransferase (mboa-2)

## Linked pathways
Glycolysis via Dihydroxyacetone phosphate

## Proteins
Probable glycerol-3-phosphate dehydrogenase 2 (gpdh-2, P34517); O-acyltransferase (mboa-2, Q9NCE1); LiPIN (Mammalian lipodystrophy associated) homolog (lpin-1, Q9XXT5); Putative 1-acyl-sn-glycerol-3-phosphate acyltransferase acl-1 (acl-1, Q93841); Probable glycerol-3-phosphate acyltransferase, mitochondrial (acl-6, Q22949)

## Metabolites
Coenzyme A; DG(18:3(6Z,9Z,12Z)/20:4(8Z,11Z,14Z,17Z)/0:0); Dihydroxyacetone phosphate; Eicosatetraenoyl-CoA; Glycerol 3-phosphate; Hydrogen Ion; LPA(18:3(6Z,9Z,12Z)/0:0); NAD; NADH; PA(18:3(6Z,9Z,12Z)/20:4(8Z,11Z,14Z,17Z)); Phosphate; TG(18:3(6Z,9Z,12Z)/20:4(8Z,11Z,14Z,17Z)/20:4(8Z,11Z,14Z,17Z)); Water; gamma-Linolenoyl-CoA

Pathway: De Novo Triacylglycerol Biosynthesis TG(18:3(6Z,9Z,12Z)/20:4(8Z,11Z,14Z,17Z)/20:4(8Z,11Z,14Z,17Z)) (SMP0086317, PW087336)